574093.3 (emmamglass/PATHGENN): Propanoate metabolism
Organism: Streptococcus pneumoniae AP200
4 reactions and 7 genes.
The model file names no subsystems; reactions are grouped by the subsystem or pathway that their identifiers have in BiGG, VMH, KEGG or MetaCyc, so a group may be only a fragment of its pathway.
Identifiers like spn:SP_1220 are KEGG genes, often of other species, which seem to stand in for this genome's matching genes.

1. 2-Hydroxybutyrate:NAD+ oxidoreductase, EC 1.1.1.27
   2-Hydroxybutyrate + NAD <-> 2-Oxobutyrate + NADH + H+  (cytosol)
   Genes: spn:SP_1220

2. 2-Oxobutanoate formate lyase, EC 2.3.1.-, 2.3.1.54
   CoA + 2-Oxobutyrate <-> Propionyl-CoA + Formate  (cytosol)
   Genes: snp:SPAP_0300 or spn:SP_0459

3. PTAALT-RXN, EC 2.3.1.-, 2.3.1.222, 2.3.1.8
   Phosphate + Propionyl-CoA <-> Propionyl phosphate + CoA  (cytosol)
   Genes: spn:SP_1100 or fop:FNB79_15840

4. ATP:propanoate phosphotransferase, EC 2.7.2.1, 2.7.2.15
   Propionate + ATP <-> ADP + Propionyl phosphate  (cytosol)
   Genes: achr:C2U31_11105 or spx:SPG_1958

Genes: spn:SP_1220, snp:SPAP_0300, spn:SP_0459, spn:SP_1100, fop:FNB79_15840, achr:C2U31_11105, spx:SPG_1958